AGORA2 Ruminococcaceae nov ERR2221180: Alanine and aspartate metabolism
Organism: Ruminococcaceae nov ERR2221180
6 reactions and 5 genes.

1. Alanine Racemase (ALAR), EC 5.1.1.1
   L-alanine ⇌ D-alanine  (cytosol)
   Genes: ERR2221180.contigs.RAST.CDS.636

2. D-alanine--D-alanine ligase (EC 6.3.2.4) (ALAALA)
   2 D-alanine + ATP → ADP + D-Alanyl-D-alanine + H+ + phosphate  (cytosol)

3. Argininosuccinate Synthase (ARGSS), EC 6.3.4.5
   L-aspartate + ATP + L-citrulline → AMP + N(omega)-(L-Arginino)succinate + H+ + Diphosphate  (cytosol)
   Genes: ERR2221180.contigs.RAST.CDS.1231

4. Argininosuccinate Lyase (ARGSL), EC 4.3.2.1
   N(omega)-(L-Arginino)succinate ⇌ L-arginine + Fumarate  (cytosol)
   Genes: ERR2221180.contigs.RAST.CDS.1230

5. Asparagine Synthase (Glutamine-Hydrolysing) (ASNS1), EC 6.3.5.4
   L-aspartate + ATP + L-glutamine + H2O → AMP + L-asparagine + L-glutamate + H+ + Diphosphate  (cytosol)
   Genes: ERR2221180.contigs.RAST.CDS.1935

6. Aspartate Transaminase (ASPTA), EC 2.6.1.1
   2-Oxoglutarate + L-aspartate ⇌ L-glutamate + Oxaloacetate  (cytosol)
   Genes: ERR2221180.contigs.RAST.CDS.891